KBase model GCF_001702135.1: Riboflavin metabolism
Organism: Fructilactobacillus lindneri
9 reactions and 2 genes.
The model file names no subsystems; reactions are grouped by the subsystem or pathway that their identifiers have in BiGG, VMH, KEGG or MetaCyc, so a group may be only a fragment of its pathway.

- D-Ribulose5-phosphate -> Formate + H+ + 3-4-dihydroxy-2-butanone4-phosphate in the cytosol. D-ribulose 5-phosphate formate-lyase (L-3,4-dihydroxybutan-2-one 4-phosphate-forming) (EC 4.1.99.12), encoded by AYR59_RS01810. KEGG R07281.
- 4--1-D-Ribitylamino-5-aminouracil + 3-4-dihydroxy-2-butanone4-phosphate -> 2 H2O + Phosphate + H+ + 6-7-Dimethyl-8--1-D-ribityllumazine in the cytosol. 5-amino-6-(D-ribitylamino)uracil butanedionetransferase (EC 2.5.1.78), no gene assigned. KEGG R04457.
- H+ + 2 6-7-Dimethyl-8--1-D-ribityllumazine -> Riboflavin + 4--1-D-Ribitylamino-5-aminouracil in the cytosol. 6,7-Dimethyl-8-(1-D-ribityl)lumazine:6,7-dimethyl-8-(1-D-ribityl)lumazine 2,3-butanediyltransferase (EC 2.5.1.9), no gene assigned. KEGG R00066.
- ATP + Riboflavin <-> ADP + FMN + H+ in the cytosol. ATP:riboflavin 5'-phosphotransferase (EC 2.7.1.26), encoded by AYR59_RS05105. KEGG R00549.
- ATP + FMN -> PPi + FAD in the cytosol. ATP:FMN adenylyltransferase (EC 2.7.7.2), encoded by AYR59_RS05105. KEGG R00161.
- 3 H2O + GTP -> PPi + Formate + 3 H+ + 2,5-Diamino-6-(5'-phosphoribosylamino)-4-pyrimidineone in the cytosol. GTP 7,8-8,9-dihydrolase (diphosphate-forming) (EC 3.5.4.25), encoded by AYR59_RS01810. KEGG R00425.
- H2O + H+ + 2,5-Diamino-6-(5'-phosphoribosylamino)-4-pyrimidineone -> NH3 + 5-Amino-6--5-phosphoribosylaminouracil in the cytosol. 2,5-Diamino-6-hydroxy-4-(5-phosphoribosylamino)-pyrimidine 2-aminohydrolase (EC 3.5.4.26), no gene assigned. KEGG R03459.
- NADPH + H+ + 5-Amino-6--5-phosphoribosylaminouracil -> NADP + 5-Amino-6--5-phosphoribitylaminouracil in the cytosol. 5-amino-6-(5-phosphoribitylamino)uracil:NADP+ 1'-oxidoreductase (EC 1.1.1.193), no gene assigned. KEGG R03458.
- H2O + 5-Amino-6--5-phosphoribitylaminouracil -> Phosphate + 4--1-D-Ribitylamino-5-aminouracil in the cytosol. pyrimidine phosphatase (EC 3.1.3.-, 3.1.3.104), no gene assigned. KEGG R07280.